all_models_refined (auz107/DS_Lab): Nucleic acid degradation
Organism: Mus musculus
9 reactions and 1 gene.

- 3 AMP C10H12N5O7P + H2O → Adenosine + Phosphate in the lysosome. 3'-nucleotidase (AMP), lysosome (EC 3.1.3.6), encoded by Acp2.
- H2O + UMP C9H11N2O9P → Phosphate + Uridine in the lysosome. 5'-nucleotidase (UMP), lysosome (EC 3.1.3.5), encoded by Acp2.
- DCMP C9H12N3O7P + H2O → Deoxycytidine + Phosphate in the lysosome. 5'-nucleotidase (dCMP), lysosomal (EC 3.1.3.5, 3.1.3.89), encoded by Acp2.
- CMP C9H12N3O8P + H2O → Cytidine + Phosphate in the lysosome. 5'-nucleotidase (CMP), lysosome (EC 3.1.3.5, 3.1.3.91), encoded by Acp2.
- DTMP C10H13N2O8P + H2O → Phosphate + Thymidine C10H14N2O5 in the lysosome. 5'-nucleotidase (dTMP), lysosomal (EC 3.1.3.35, 3.1.3.5, 3.1.3.89), encoded by Acp2.
- DAMP C10H12N5O6P + H2O → dad__2 + Phosphate in the lysosome. 5'-nucleotidase (dAMP), lysosome (EC 3.1.3.5, 3.1.3.89), encoded by Acp2.
- AMP C10H12N5O7P + H2O → Adenosine + Phosphate in the lysosome. 5'-nucleotidase (AMP), lysosome (EC 3.1.3.5), encoded by Acp2.
- DGMP C10H12N5O7P + H2O → Deoxyguanosine + Phosphate in the lysosome. 5'-nucleotidase (dGMP), lysosomal (EC 3.1.3.5, 3.1.3.89), encoded by Acp2.
- GMP C10H12N5O8P + H2O → Guanosine + Phosphate in the lysosome. 5'-nucleotidase (GMP), lysosome (EC 3.1.3.5), encoded by Acp2.